One subsystem of metaCycRxns (SysBioChalmers/RAVEN), a genome-scale metabolic model of an organism or community that the file does not name: 5 reactions.

1. Adenosine 5'-monophosphate phosphohydrolase, EC 3.1.3.5
   AMP + H2O => Adenosine + Phosphate

2. Adenosine aminohydrolase, EC 3.5.4.4
   Adenosine + H+ + H2O => NH3 + Inosine

3. inosine:orthophosphate ribosyltransferase, EC 2.4.2.1
   Inosine + Phosphate <=> HYXN + Ribose 1-phosphate
   Evidence: PMID 11337031

4. Xanthine:NAD+ oxidoreductase, EC 1.17.1.4
   HYXN + NAD + H2O => NADH + H+ + XAN

5. xanthine:NAD+ oxidoreductase, EC 1.17.1.4
   NAD + H2O + XAN <=> NADH + H+ + Urate

Subsystem: adenosine nucleotides degradation II